Lysine biosynthesis - Pseudomonas sp. KU43P
KEGG pathway pskp00300
Organism: Pseudomonas sp. KU43P (Prokaryotes > Bacteria > other Gammaproteobacteria > Pseudomonas)
The steps and any description are KEGG's general ones. This genome's genes are matched to them by orthology.
Only part of this genome's gene assignments is listed here.
Class: Metabolism > Amino acid metabolism

[Lysine biosynthesis, succinyl-DAP pathway, aspartate => lysine (module M00016, complete in this genome)]
1) L-Aspartate => 4-Phospho-L-aspartate. Reaction R00480.
2) 4-Phospho-L-aspartate => L-Aspartate 4-semialdehyde. L-Aspartate 4-semialdehyde + Orthophosphate + NADP+ <=> 4-Phospho-L-aspartate + NADPH + H+ (R02291, EC 1.2.1.11). Catalysed by aspartate-semialdehyde dehydrogenase: asd (KU43P_38230).
3) L-Aspartate 4-semialdehyde => (2S,4S)-4-Hydroxy-2,3,4,5-tetrahydrodipicolinate. L-Aspartate 4-semialdehyde + Pyruvate <=> (2S,4S)-4-Hydroxy-2,3,4,5-tetrahydrodipicolinate + H2O (R10147, EC 4.3.3.7). Catalysed by 4-hydroxy-tetrahydrodipicolinate synthase: KU43P_28150.
4) (2S,4S)-4-Hydroxy-2,3,4,5-tetrahydrodipicolinate => 2,3,4,5-Tetrahydrodipicolinate. 2,3,4,5-Tetrahydrodipicolinate + NAD+ + H2O <=> (2S,4S)-4-Hydroxy-2,3,4,5-tetrahydrodipicolinate + NADH + H+ (R04198, EC 1.17.1.8). Catalysed by 4-hydroxy-tetrahydrodipicolinate reductase: dapB (KU43P_46420). Alternatively: 2,3,4,5-Tetrahydrodipicolinate + NADP+ + H2O <=> (2S,4S)-4-Hydroxy-2,3,4,5-tetrahydrodipicolinate + NADPH + H+ (R04199, EC 1.17.1.8). Catalysed by 4-hydroxy-tetrahydrodipicolinate reductase: dapB.
5) 2,3,4,5-Tetrahydrodipicolinate => N-Succinyl-2-L-amino-6-oxoheptanedioate. Succinyl-CoA + 2,3,4,5-Tetrahydrodipicolinate + H2O <=> CoA + N-Succinyl-2-L-amino-6-oxoheptanedioate (R04365, EC 2.3.1.117). Catalysed by 2,3,4,5-tetrahydropyridine-2,6-dicarboxylate N-succinyltransferase: dapD (KU43P_11480).
6) N-Succinyl-2-L-amino-6-oxoheptanedioate <=> N-Succinyl-LL-2,6-diaminoheptanedioate. N-Succinyl-LL-2,6-diaminoheptanedioate + 2-Oxoglutarate <=> N-Succinyl-2-L-amino-6-oxoheptanedioate + L-Glutamate (R04475, EC 2.6.1.17). Catalysed by acetylornithine/N-succinyldiaminopimelate aminotransferase: KU43P_49100.
7) N-Succinyl-LL-2,6-diaminoheptanedioate => LL-2,6-Diaminoheptanedioate. N-Succinyl-LL-2,6-diaminoheptanedioate + H2O <=> Succinate + LL-2,6-Diaminoheptanedioate (R02734, EC 3.5.1.18). Catalysed by succinyl-diaminopimelate desuccinylase: dapE (KU43P_11430).
8) LL-2,6-Diaminoheptanedioate <=> meso-2,6-Diaminoheptanedioate (R02735, EC 5.1.1.7). Catalysed by diaminopimelate epimerase: dapF (KU43P_51150).
9) meso-2,6-Diaminoheptanedioate => L-Lysine. meso-2,6-Diaminoheptanedioate <=> L-Lysine + CO2 (R00451, EC 4.1.1.20). Catalysed by diaminopimelate decarboxylase: lysA (KU43P_51140).

[Further reactions]
  meso-2,6-Diaminoheptanedioate => UDP-N-acetylmuramoyl-L-alanyl-gamma-D-glutamyl-meso-2,6-diaminopimelate. ATP + UDP-N-acetylmuramoyl-L-alanyl-D-glutamate + meso-2,6-Diaminoheptanedioate <=> ADP + Orthophosphate + UDP-N-acetylmuramoyl-L-alanyl-gamma-D-glutamyl-meso-2,6-diaminopimelate (R02788, EC 6.3.2.13). Catalysed by UDP-N-acetylmuramoyl-L-alanyl-D-glutamate--2,6-diaminopimelate ligase: murE (KU43P_44070).
  UDP-N-acetylmuramoyl-L-alanyl-gamma-D-glutamyl-meso-2,6-diaminopimelate => UDP-N-acetylmuramoyl-L-alanyl-D-glutamyl-6-carboxy-L-lysyl-D-alanyl-D-alanine. ATP + UDP-N-acetylmuramoyl-L-alanyl-gamma-D-glutamyl-meso-2,6-diaminopimelate + D-Alanyl-D-alanine <=> ADP + Orthophosphate + UDP-N-acetylmuramoyl-L-alanyl-D-glutamyl-6-carboxy-L-lysyl-D-alanyl-D-alanine (R04617, EC 6.3.2.10). Catalysed by UDP-N-acetylmuramoyl-tripeptide--D-alanyl-D-alanine ligase: murF (KU43P_44060).

[Modules complete in this genome]
  Lysine biosynthesis, succinyl-DAP pathway, aspartate => lysine (M00016)
